Ethylbenzene degradation in Francisella tularensis subsp. tularensis (strain FSC 198)
Subsystem of Path2Models BMID000000141164, a genome-scale metabolic model of Francisella tularensis subsp. tularensis (strain FSC 198). It holds 1 reaction and 6 genes.
The model assigns no subsystems; reactions are grouped by the KEGG pathway of their KEGG reaction, so a group may be only a fragment of its pathway. Arrows are two-way because the pipeline did not curate directions.

1. R05506 (MNXR59866_i), EC 2.3.1.-, 2.3.1.16
   CoA + 3-oxo-3-phenylpropionyl-CoA <-> acetyl-CoA(4-) + benzoyl-CoA  (intracellular)
   Genes: FTF1531 or FTF0023c or FTF0177c or FTF0180 or FTF0389 or FTF1428c
   KEGG R05506

Genes: FTF1531, FTF0023c, FTF0177c, FTF0180, FTF0389, FTF1428c